Path2Models BMID000000142181: genome-scale metabolic model of Ilumatobacter coccineum YM16-304
Generated automatically from KEGG and MetaCyc with the SuBliMinaL Toolbox for the Path2Models project (PMID 24180668). The file also holds 1037 placeholder transport steps without genes, one for each metabolite, which are not listed.

The model has 974 reactions, 2016 metabolites and 592 genes. Metabolites by compartment: intracellular 992, extracellular 991, biomass 33.
The model assigns no subsystems; reactions are grouped by the KEGG pathway of their KEGG reaction, so a group may be only a fragment of its pathway. Arrows are two-way because the pipeline did not curate directions.

Subsystems (reactions, genes):
- Purine metabolism: 74, 58
- Pyrimidine metabolism: 67, 45
- Fatty acid biosynthesis: 45, 21
- Arginine and proline metabolism: 39, 37
- Glycolysis / Gluconeogenesis: 33, 51
- Porphyrin and chlorophyll metabolism: 32, 25
- Methane metabolism: 31, 51
- Pyruvate metabolism: 31, 50
- Carbon fixation pathways in prokaryotes: 31, 68
- Cysteine and methionine metabolism: 31, 21
- Glycine, serine and threonine metabolism: 30, 37
- Amino sugar and nucleotide sugar metabolism: 29, 32
- Glyoxylate and dicarboxylate metabolism: 28, 37
- Phenylalanine, tyrosine and tryptophan biosynthesis: 28, 19
- Alanine, aspartate and glutamate metabolism: 27, 26
- Citrate cycle (TCA cycle): 25, 32
- Valine, leucine and isoleucine degradation: 24, 39
- Valine, leucine and isoleucine biosynthesis: 24, 12
- Aminoacyl-tRNA biosynthesis: 24, 27
- Starch and sucrose metabolism: 23, 22
- Galactose metabolism: 22, 18
- Reactions with no subsystem: 21, 37
- Carbon fixation in photosynthetic organisms: 19, 21
- Nicotinate and nicotinamide metabolism: 19, 11
- Fatty acid degradation: 18, 25
- One carbon pool by folate: 18, 14
- Pantothenate and CoA biosynthesis: 18, 13
- Carotenoid biosynthesis: 18, 3
- Pentose phosphate pathway: 16, 16
- Terpenoid backbone biosynthesis: 16, 17
- Phenylalanine metabolism: 16, 28
- Propanoate metabolism: 15, 27
- Fructose and mannose metabolism: 14, 13
- Butanoate metabolism: 14, 38
- Fatty acid elongation: 14, 23
- Lysine biosynthesis: 14, 12
- Peptidoglycan biosynthesis: 14, 10
- Ubiquinone and other terpenoid-quinone biosynthesis: 13, 11
- Chlorocyclohexane and chlorobenzene degradation: 12, 6
- Selenocompound metabolism: 12, 12
- Glycerophospholipid metabolism: 11, 19
- Folate biosynthesis: 11, 9
- Glutathione metabolism: 10, 7
- Biosynthesis of unsaturated fatty acids: 10, 18
- Tryptophan metabolism: 10, 27
- Biotin metabolism: 10, 11
- Pentose and glucuronate interconversions: 9, 12
- Sulfur metabolism: 9, 10
- Tyrosine metabolism: 9, 10
- Histidine metabolism: 9, 10
- Nitrogen metabolism: 8, 11
- Cyanoamino acid metabolism: 8, 5
- Chloroalkane and chloroalkene degradation: 8, 5
- Riboflavin metabolism: 8, 4
- Vitamin B6 metabolism: 8, 5
- Limonene and pinene degradation: 8, 11
- Inositol phosphate metabolism: 7, 6
- beta-Alanine metabolism: 7, 14
- D-Glutamine and D-glutamate metabolism: 7, 11
- C5-Branched dibasic acid metabolism: 7, 8
- Streptomycin biosynthesis: 7, 12
- Benzoate degradation: 6, 22
- Glycerolipid metabolism: 6, 10
- Xylene degradation: 6, 4
- Lysine degradation: 5, 21
- Aminobenzoate degradation: 5, 14
- Dioxin degradation: 5, 2
- Thiamine metabolism: 5, 4
- Taurine and hypotaurine metabolism: 4, 11
- Caprolactam degradation: 4, 14
- Polyketide sugar unit biosynthesis: 4, 6
- Toluene degradation: 4, 5
- Lipoic acid metabolism: 4, 2
- Phenylpropanoid biosynthesis: 4, 2
- Ascorbate and aldarate metabolism: 3, 4
- Atrazine degradation: 3, 4
- Glucosinolate biosynthesis: 3, 1
- Styrene degradation: 3, 4
- Phosphonate and phosphinate metabolism: 3, 4
- Arachidonic acid metabolism: 3, 2
- Synthesis and degradation of ketone bodies: 2, 9
- Geraniol degradation: 2, 11
- Novobiocin biosynthesis: 2, 4
- Isoquinoline alkaloid biosynthesis: 2, 3
- Tropane, piperidine and pyridine alkaloid biosynthesis: 2, 3
- Fluorobenzoate degradation: 2, 2
- D-Alanine metabolism: 2, 2
- Sphingolipid metabolism: 2, 3
- Naphthalene degradation: 2, 1
- Steroid degradation: 2, 2
- Primary bile acid biosynthesis: 2, 1
- Retinol metabolism: 2, 1
- Biosynthesis of siderophore group nonribosomal peptides: 1, 1
- Benzoxazinoid biosynthesis: 1, 1
- Butirosin and neomycin biosynthesis: 1, 2
- Biosynthesis of vancomycin group antibiotics: 1, 2
- Tetracycline biosynthesis: 1, 1
- Aflatoxin biosynthesis: 1, 1
- Zeatin biosynthesis: 1, 1
- Lipopolysaccharide biosynthesis: 1, 1
- N-Glycan biosynthesis: 1, 3
- Ethylbenzene degradation: 1, 1
- Bisphenol degradation: 1, 1
- Steroid hormone biosynthesis: 1, 1
- Glycosaminoglycan degradation: 1, 1
- Biosynthesis of ansamycins: 1, 3
- Nitrotoluene degradation: 1, 3

Biomass reaction BIOMASS_REACTION: glycine + L-tyrosine zwitterion + L-aspartate(1-) + L-lysinium(1+) + L-threonine zwitterion + L-isoleucine zwitterion + L-leucine zwitterion + L-valine zwitterion + L-argininium(1+) + L-asparagine zwitterion + glutamate(1-) + L-glutamine zwitterion + L-proline + L-histidine zwitterion + L-alanine zwitterion + L-serine + L-cysteine zwitterion + L-methionine zwitterion + L-phenylalanine + L-tryptophan zwitterion + AMP + GMP(3-) + CMP + UMP(2-) + dAMP + dGMP(2-) + dCMP(2-) + dTMP + glycogen + ATP => ADP + phosphate + biomass